Fructose and mannose metabolism in Helicobacter pylori GAM114Ai
Subsystem of AGORA2 Helicobacter pylori GAM114Ai, a genome-scale metabolic model of Helicobacter pylori GAM114Ai, version 2.01. It holds 10 reactions and 12 genes.
Reactions are grouped by the subsystem they have in other AGORA2 strains.

- beta-D-fructofuranose 2,6-bisphosphate(4-) + Water → D-Fructose 6-phosphate + hydrogenphosphate in the cytoplasm. Fructose-2, 6-Bisphosphate 2-Phosphatase (EC 3.1.3.46), encoded by WP_001931079.1. KEGG R02731; MetaNetX MNXR99466.
- D-Mannose 6-phosphate ⇌ D-Fructose 6-phosphate in the cytoplasm. Mannose-6-Phosphate Isomerase (EC 5.3.1.8), encoded by HMPREF1396_RS05050. KEGG R01819; MetaNetX MNXR101382.
- GDP + proton + D-Mannose 1-phosphate → GDP-alpha-D-mannose(2-) + hydrogenphosphate in the cytoplasm. Mannose-1-Phosphate Guanylyltransferase (GDP) (EC 2.7.7.22), encoded by HMPREF1396_RS05050 or HMPREF1396_RS05050. Rhea 12908; KEGG R00883; MetaNetX MNXR101376.
- GDP-alpha-D-mannose(2-) → GDP-4-dehydro-6-deoxy-alpha-D-mannose(2-) + Water in the cytoplasm. GDP-D-Mannose Dehydratase (EC 4.2.1.47), encoded by WP_025451703.1 or HMPREF1396_RS05045. Rhea 23823; KEGG R00888; MetaNetX MNXR100377.
- GDP-4-dehydro-6-deoxy-alpha-D-mannose(2-) + proton + Nicotinamide adenine dinucleotide phosphate - reduced → GDP-L-fucose(2-) + Nicotinamide adenine dinucleotide phosphate in the cytoplasm. GDP-L-Fucose Synthase (EC 1.1.1.271), encoded by HMPREF1396_RS05040. Rhea 18888; KEGG R05692; MetaNetX MNXR100108.
- D-Mannose 1-phosphate ⇌ D-Mannose 6-phosphate in the cytoplasm. Phosphomannomutase (EC 5.4.2.8), encoded by HMPREF1396_RS03840. Rhea 11143; KEGG R01818; MetaNetX MNXR101729.
- Water + Nicotinamide adenine dinucleotide + Salicylaldehyde ⇌ 2 proton + Nicotinamide adenine dinucleotide - reduced + Salicylic acid, o-Hydroxybenzoic acid in the cytoplasm. salicylaldehyde:NAD+ oxidoreductase, encoded by HMPREF1396_RS08680 or WP_002206893.1.
- D-glucose ⇌ D-Fructose in the cytoplasm. xylose isomerase (EC 5.3.1.5), encoded by HMPREF1396_RS06045 or WP_000957620.1. MetaNetX MNXR93649.
- ATP + D-Fructose → ADP + D-Fructose 1-phosphate + proton in the cytoplasm. Ketohexokinase (EC 2.7.1.3), encoded by WP_001931210.1. Rhea 18148; KEGG R00866; MetaNetX MNXR100936.
- D-Fructose 1-phosphate ⇌ Dihydroxyacetone phosphate + D-Glyceraldehyde in the cytoplasm. D-Fructose 1-Phosphate D-Glyceraldehyde-3-Phosphate-Lyase (EC 4.1.2.13), encoded by HMPREF1396_RS03145. Rhea 30854; KEGG R02568; MetaNetX MNXR99460.